gmx (ericamanga/SoybeanSeedModel), a genome-scale metabolic model of an organism or community that the file does not name: subsystems with one or two reactions
The model file names no subsystems; reactions are grouped by the subsystem or pathway that their identifiers have in BiGG, VMH, KEGG or MetaCyc, so a group may be only a fragment of its pathway.

Biomass Equation
1. CELLWALL_c
   0.953 UDP + 0.043 GDP + CELLWALL_c ⇌ 0.021 GDP-beta;-L-fucose + 0.282 UDP-alpha;-D-glucose + 0.292 UDP-alpha;-D-galactose + 0.059 UDP-alpha;-D-xylose + 0.022 GDP-alpha;-D-mannose + 0.132 UDP-alpha;-D-galacturonate + 0.055 UDP-L-rhamnose + 0.133 UDP-beta;-L-arabinopyranose  (cytosol)